Folate metabolism in Bifidobacterium adolescentis L2 32
Subsystem of AGORA2 Bifidobacterium adolescentis L2 32, a genome-scale metabolic model of Bifidobacterium adolescentis L2 32, version 2.01. It holds 23 reactions and 24 genes.

- 5-formyltetrahydrofolate(2-) + L-glutamate <=> proton + N-Formyl-L-glutamate + 5,6,7,8-Tetrahydrofolate in the cytosol. 5-Formyltetrahydrofolate:L-glutamate N-formiminotransferase, encoded by BIFADO_RS04550 or WP_003808630.1.
- 7,8-Dihydrofolate + proton + Nicotinamide adenine dinucleotide phosphate - reduced <=> Nicotinamide adenine dinucleotide phosphate + 5,6,7,8-Tetrahydrofolate in the cytosol. Dihydrofolate Reductase (EC 1.5.1.3), encoded by 411481.5.704_12.peg. Rhea 15012; KEGG R00939; MetaNetX MNXR97401.
- ATP + L-glutamate + 5,6,7,8-Tetrahydrofolate => ADP + proton + hydrogenphosphate + Tetrahydrofolyl-[Glu](2) in the cytosol. TetrahydrofolateL-glutamate gamma-ligase (ADP-forming) (EC 6.3.2.17), encoded by 411481.5.1794_11_19.peg. MetaNetX MNXR82872.
- ATP + Formate + 5,6,7,8-Tetrahydrofolate => 10-Formyltetrahydrofolate + ADP + hydrogenphosphate in the cytosol. Formate-Tetrahydrofolate Ligase (EC 6.3.2.17), encoded by BIFADO_RS02500 or WP_034984144.1. MetaNetX MNXR2319.
- 10-Formyltetrahydrofolate + ATP + 4 L-glutamate => 10-formyltetrahydrofolate-[Glu](5) + ADP + 3 Water + proton + hydrogenphosphate in the cytosol. Folylpolyglutamate Synthetase (10Fthf) (EC 6.3.2.17), encoded by BIFADO_RS09140 and (WP_003810724.1 or BIFADO_RS09140). MetaNetX MNXR81305.
- Water + 5,10-Methenyltetrahydrofolate <=> 10-Formyltetrahydrofolate + proton in the cytosol. Methenyltetrahydrofolate Cyclohydrolase (EC 3.5.4.9), encoded by (WP_034984144.1 or BIFADO_RS02500) or (BIFADO_RS06650 and BIFADO_RS06650). Rhea 23703; KEGG R01655; MetaNetX MNXR101748.
- 5-Formiminotetrahydrofolate + L-glutamate <=> N-Formimidoyl-L-glutamate + proton + 5,6,7,8-Tetrahydrofolate in the cytosol. Glutamate formiminotransferase (EC 2.1.2.5) @ Glutamate formyltransferase, encoded by BIFADO_RS04550 or WP_003808630.1. MetaNetX MNXR32839.
- 4-amino-4-deoxychorismate => 4-Aminobenzoate + proton + Pyruvate in the cytosol. 4-aminobenzoate synthase (EC 4.1.3.38), encoded by 411481.5.366.peg. MetaNetX MNXR467.
- 2-Amino-4-hydroxy-6-hydroxymethyl-7,8-dihydropteridine + 4-Aminobenzoate => Dihydropteroate + Water in the cytosol. dihydropteroate synthase (EC 2.5.1.15), encoded by (BIFADO_RS03745 or WP_003808269.1) or WP_003809524.1. MetaNetX MNXR1587.
- ATP + Dihydropteroate + L-glutamate => ADP + 7,8-Dihydrofolate + proton + hydrogenphosphate in the cytosol. dihydrofolate synthase (EC 6.3.2.12), encoded by 411481.5.1794_11_19.peg. MetaNetX MNXR32670.
- 7,8-Dihydrofolate + Nicotinamide adenine dinucleotide phosphate <=> Folate + Nicotinamide adenine dinucleotide phosphate - reduced in the cytosol. dihydrofolate reductase (EC 1.5.1.3), encoded by BIFADO_RS03665. MetaNetX MNXR2269.
- 2-Amino-4-hydroxy-6-hydroxymethyl-7,8-dihydropteridine diphosphate + 4-Aminobenzoate => Dihydropteroate + Diphosphate in the cytosol. dihydropteroate synthase (EC 2.5.1.15), encoded by 411481.5.717.peg. MetaNetX MNXR69004.
- 7,8-dihydroneopterin 3-triphosphate(4-) + 3 Water => Dihydroneopterin + 2 proton + 3 hydrogenphosphate in the cytosol. alkaline phosphatase (Dihydroneopterin) (EC 3.1.3.1), encoded by WP_034984718.1 or BIFADO_RS10150. MetaNetX MNXR603.
- Dihydroneopterin => 2-Amino-4-hydroxy-6-hydroxymethyl-7,8-dihydropteridine + glycolaldehyde in the cytosol. dihydroneopterin aldolase (EC 4.1.2.25), encoded by 411481.5.718_7.peg. MetaNetX MNXR1567.
- 2-Amino-4-hydroxy-6-hydroxymethyl-7,8-dihydropteridine + ATP => 2-Amino-4-hydroxy-6-hydroxymethyl-7,8-dihydropteridine diphosphate + AMP + proton in the cytosol. 2-amino-4-hydroxy-6-hydroxymethyldihydropteridine diphosphokinase (EC 2.7.6.3), encoded by 411481.5.718_7.peg. MetaNetX MNXR55638.
- meso-2,6-Diaminoheptanedioate + Water + Nicotinamide adenine dinucleotide phosphate <=> proton + L-2-Amino-6-oxopimelate + Nicotinamide adenine dinucleotide phosphate - reduced + Ammonium in the cytosol. Meso-diaminopimelate D-dehydrogenase (EC 1.4.1.16), encoded by 411481.5.1392.peg. MetaNetX MNXR93769.
- 5-formyltetrahydrofolate(2-) + ATP => ADP + 5,10-Methenyltetrahydrofolate + hydrogenphosphate in the cytosol. 5-Formethyltetrahydrofolate Cyclo-Ligase (EC 6.3.3.2), encoded by (WP_003807882.1 or BIFADO_RS03155) or WP_003807670.1. Rhea 10491; KEGG R02301; MetaNetX MNXR99668.
- 5,10-Methylenetetrahydrofolate + Nicotinamide adenine dinucleotide phosphate <=> 5,10-Methenyltetrahydrofolate + Nicotinamide adenine dinucleotide phosphate - reduced in the cytosol. Methylenetetrahydrofolate Dehydrogenase (NADP) (EC 1.5.1.5), encoded by BIFADO_RS06650 and BIFADO_RS06650. Rhea 22815; KEGG R01220; MetaNetX MNXR101749.
- 5-Methyltetrahydrofolate + Nicotinamide adenine dinucleotide phosphate <=> 2 proton + 5,10-Methylenetetrahydrofolate + Nicotinamide adenine dinucleotide phosphate - reduced in the cytosol. methylenetetrahydrofolate reductase NADPH2 (EC 1.5.1.20), encoded by BIFADO_RS06195. MetaNetX MNXR3645.
- GTP + Water => Formamidopyrimidine nucleoside triphosphate in the cytosol. GTP 7, 8-8, 9-Dihydrolase (EC 3.5.4.16), encoded by BIFADO_RS03740. MetaNetX MNXR2834.
- Formamidopyrimidine nucleoside triphosphate + Water => 2,5-Diaminopyrimidine nucleoside triphosphate + Formate + proton in the cytosol. Formamidopyrimidine Nucleoside Triphosphate 7, 8-8, 9-Dihydrolase (EC 3.5.4.16), encoded by BIFADO_RS03740. MetaNetX MNXR85297.
- 2,5-Diaminopyrimidine nucleoside triphosphate => 2,5-Diamino-6-(5-triphosphoryl-3,4-trihydroxy-2-oxopentyl)- amino-4-oxopyrimidine in the cytosol. GTP 7, 8-8, 9-Dihydrolase (EC 3.5.4.16), encoded by BIFADO_RS03740. MetaNetX MNXR74388.
- 7,8-dihydroneopterin 3-triphosphate(4-) + Water => 2,5-Diamino-6-(5-triphosphoryl-3,4-trihydroxy-2-oxopentyl)- amino-4-oxopyrimidine in the cytosol. 2-Amino-4-Hydroxy-6- (Erythro-1, 2, 3-Trihydroxypropyl) Dihydropteridine Triphosphate 7, 8-8, 9-Dihydrolase (EC 3.5.4.16), encoded by BIFADO_RS03740. MetaNetX MNXR74304.